Model Exported from COBRA Toolbox (ashi198/GSMM_internship): Purine synthesis
Organism: an organism or community that the file does not name
11 reactions and 14 genes.

- N6-(1,2-Dicarboxyethyl)-AMP <-> AMP + Fumarate in the cytoplasm. adenylsuccinate lyase (EC 4.3.2.2), encoded by fig|6666666.1014822.peg.4577 or fig|6666666.1014822.peg.4577.
- (S)-2-[5-Amino-1-(5-phospho-D-ribosyl)imidazole-4-carboxamido]succinate <-> 5-Amino-1-(5-Phospho-D-ribosyl)imidazole-4-carboxamide + Fumarate in the cytoplasm. adenylosuccinate lyase (EC 4.3.2.2), encoded by fig|6666666.1014822.peg.4577 or fig|6666666.1014822.peg.4577.
- 10-Formyltetrahydrofolate + 5-Amino-1-(5-Phospho-D-ribosyl)imidazole-4-carboxamide <-> 5-Formamido-1-(5-phospho-D-ribosyl)imidazole-4-carboxamide + 5,6,7,8-Tetrahydrofolate in the cytoplasm. Phosphoribosylaminoimidazolecarboxamide Formyltransferase (EC 2.1.2.3), encoded by (fig|6666666.1014822.peg.26 and fig) or 6666666.1014822.peg.26.
- H2O + IMP <-> 5-Formamido-1-(5-phospho-D-ribosyl)imidazole-4-carboxamide in the cytoplasm. IMP Cyclohydrolase (EC 2.1.2.3, 3.5.4.10), encoded by (fig|6666666.1014822.peg.26 and fig) or 6666666.1014822.peg.26.
- L-glutamine + H2O + 5-Phospho-alpha-D-ribose 1-diphosphate -> L-glutamate + Diphosphate + 5-Phospho-beta-D-ribosylamine in the cytoplasm. Glutamine Phosphoribosyldiphosphate Amidotransferase (EC 2.4.2.14), encoded by fig|6666666.1014822.peg.2510 or fig|6666666.1014822.peg.2809.
- ATP + Glycine + 5-Phospho-beta-D-ribosylamine -> ADP + N1-(5-Phospho-D-ribosyl)glycinamide + H+ + phosphate in the cytoplasm. phosphoribosylglycinamide synthetase, encoded by fig|6666666.1014822.peg.25.
- 10-Formyltetrahydrofolate + N1-(5-Phospho-D-ribosyl)glycinamide -> N2-Formyl-N1-(5-phospho-D-ribosyl)glycinamide + H+ + 5,6,7,8-Tetrahydrofolate in the cytoplasm. phosphoribosylglycinamide formyltransferase, irreversible, encoded by fig|6666666.1014822.peg.2386 or fig|6666666.1014822.peg.2386.
- ATP + N2-Formyl-N1-(5-phospho-D-ribosyl)glycinamide + L-glutamine + H2O -> ADP + 2-(Formamido)-N1-(5-phospho-D-ribosyl)acetamidine + L-glutamate + H+ + phosphate in the cytoplasm. Phosphoribosylformylglycinamidine Synthase (EC 6.3.5.3), encoded by (fig|6666666.1014822.peg.918 and fig) or (6666666.1014822.peg.918 and unknown gene).
- ATP + 2-(Formamido)-N1-(5-phospho-D-ribosyl)acetamidine -> ADP + 5-amino-1-(5-phospho-D-ribosyl)imidazole + 2 H+ + phosphate in the cytoplasm. phosphoribosylaminoimidazole synthase (EC 6.3.3.1), encoded by fig|6666666.1014822.peg.2387 or fig|6666666.1014822.peg.2387.
- ATP + Inosine -> ADP + H+ + IMP in the cytoplasm. Insosine Kinase (EC 2.7.1.73), encoded by fig|6666666.1014822.peg.5231 or fig|6666666.1014822.peg.4581.
- 5-amino-1-(5-phospho-D-ribosyl)imidazole-4-carboxylate + L-aspartate + ATP -> (S)-2-[5-Amino-1-(5-phospho-D-ribosyl)imidazole-4-carboxamido]succinate + ADP + H+ + phosphate in the cytoplasm. phosphoribosylaminoimidazolesuccinocarboxamide synthase (EC 6.3.2.6), encoded by fig|6666666.1014822.peg.2896 or fig|6666666.1014822.peg.2387.

Genes: fig|6666666.1014822.peg.4577, fig|6666666.1014822.peg.26, fig, 6666666.1014822.peg.26, fig|6666666.1014822.peg.2386, fig|6666666.1014822.peg.2510, fig|6666666.1014822.peg.2809, fig|6666666.1014822.peg.5231, fig|6666666.1014822.peg.4581, fig|6666666.1014822.peg.25, fig|6666666.1014822.peg.2387, fig|6666666.1014822.peg.2896, fig|6666666.1014822.peg.918, 6666666.1014822.peg.918